# Folate biosynthesis - Chlamydia trachomatis RC-J(s)/122
KEGG pathway ctjs00790
Organism: Chlamydia trachomatis RC-J(s)/122 (Prokaryotes > Bacteria > Chlamydiota > Chlamydia)
Genes are placed on KEGG's reference pathway by orthology. The organism may not use every step.
Class: Metabolism > Metabolism of cofactors and vitamins

Tetrahydrofolate biosynthesis, mediated by ribA and trpF, GTP => THF (module M00840, complete in this genome):
(1) GTP => 2,5-Diamino-6-(5-phospho-D-ribosylamino)pyrimidin-4(3H)-one. GTP + 4 H2O <=> Formate + 2,5-Diamino-6-(5-phospho-D-ribosylamino)pyrimidin-4(3H)-one + 2 Orthophosphate (R00425, EC 3.5.4.25). Catalysed by 3,4-dihydroxy 2-butanone 4-phosphate synthase / GTP cyclohydrolase II: CTRC122_03915.
(2) 2,5-Diamino-6-(5-phospho-D-ribosylamino)pyrimidin-4(3H)-one => Dihydroneopterin phosphate. 2,5-Diamino-6-(5-phospho-D-ribosylamino)pyrimidin-4(3H)-one <=> Dihydroneopterin phosphate + H2O (R11072, EC 4.2.1.160). Catalysed by 2,5-diamino-6-(5-phospho-D-ribosylamino)pyrimidin-4(3H)-one isomerase/dehydratase: CTRC122_01715.
(3) Dihydroneopterin phosphate => 7,8-Dihydroneopterin. Reaction R04621. No gene is listed for this step.
(4) 7,8-Dihydroneopterin => 6-(Hydroxymethyl)-7,8-dihydropterin. 7,8-Dihydroneopterin <=> Glycolaldehyde + 6-(Hydroxymethyl)-7,8-dihydropterin (R03504, EC 4.1.2.25). Catalysed by 7,8-dihydroneopterin aldolase/epimerase/oxygenase: CTRC122_03270.
(5) 6-(Hydroxymethyl)-7,8-dihydropterin => 6-Hydroxymethyl-7,8-dihydropterin diphosphate. ATP + 6-(Hydroxymethyl)-7,8-dihydropterin <=> AMP + 6-Hydroxymethyl-7,8-dihydropterin diphosphate (R03503, EC 2.7.6.3). Catalysed by 2-amino-4-hydroxy-6-hydroxymethyldihydropteridine diphosphokinase / dihydropteroate synthase: CTRC122_03265.
(6) From the product of step 4: 6-(Hydroxymethyl)-7,8-dihydropterin => Dihydropteroate. 6-(Hydroxymethyl)-7,8-dihydropterin + 4-Aminobenzoate <=> Dihydropteroate + H2O (R03066, EC 2.5.1.15). Catalysed by 2-amino-4-hydroxy-6-hydroxymethyldihydropteridine diphosphokinase / dihydropteroate synthase: CTRC122_03265.
(7) From the product of step 5: 6-Hydroxymethyl-7,8-dihydropterin diphosphate => Dihydropteroate. 6-Hydroxymethyl-7,8-dihydropterin diphosphate + 4-Aminobenzoate <=> Diphosphate + Dihydropteroate (R03067, EC 2.5.1.15). Catalysed by 2-amino-4-hydroxy-6-hydroxymethyldihydropteridine diphosphokinase / dihydropteroate synthase: CTRC122_03265.
(8) Dihydropteroate => Dihydrofolate. ATP + Dihydropteroate + L-Glutamate <=> ADP + Orthophosphate + Dihydrofolate (R02237, EC 6.3.2.12, 6.3.2.17). Catalysed by dihydrofolate synthase / folylpolyglutamate synthase: CTRC122_03255.
(9) Dihydrofolate <=> Tetrahydrofolate. Tetrahydrofolate + NAD+ <=> Dihydrofolate + NADH + H+ (R00936, EC 1.5.1.3). Catalysed by dihydrofolate reductase: CTRC122_03260. Alternatively: Tetrahydrofolate + NADP+ <=> Dihydrofolate + NADPH + H+ (R00939, EC 1.5.1.3). Catalysed by dihydrofolate reductase: CTRC122_03260.

Further reactions:
- 7,8-Dihydroneopterin => 7,8-Dihydroxanthopterin. 7,8-Dihydroneopterin + Oxygen <=> 7,8-Dihydroxanthopterin + Formate + Glycolaldehyde (R11037, EC 1.13.11.81). Catalysed by 7,8-dihydroneopterin aldolase/epimerase/oxygenase: CTRC122_03270.
- 7,8-Dihydroneopterin <=> 7,8-Dihydromonapterin (R11073, EC 5.1.99.8). Catalysed by 7,8-dihydroneopterin aldolase/epimerase/oxygenase: CTRC122_03270.
- Dihydrofolate <=> Folate. Dihydrofolate + NAD+ <=> Folate + NADH + H+ (R02235, EC 1.5.1.3). Catalysed by dihydrofolate reductase: CTRC122_03260.
- Folate => Tetrahydrofolate. Tetrahydrofolate + 2 NAD+ <=> Folate + 2 NADH + 2 H+ (R00937, EC 1.5.1.3). Catalysed by dihydrofolate reductase: CTRC122_03260.
- Tetrahydrofolate <=> THF-L-glutamate. ATP + Tetrahydrofolate + L-Glutamate <=> ADP + Orthophosphate + THF-L-glutamate (R00942, EC 6.3.2.17). Catalysed by dihydrofolate synthase / folylpolyglutamate synthase: CTRC122_03255.
- Folate => Tetrahydrofolate. Tetrahydrofolate + 2 NADP+ <=> Folate + 2 NADPH + 2 H+ (R00940, EC 1.5.1.3). Catalysed by dihydrofolate reductase: CTRC122_03260.
- Dihydrofolate <=> Folate. Dihydrofolate + NADP+ <=> Folate + NADPH + H+ (R02236, EC 1.5.1.3). Catalysed by dihydrofolate reductase: CTRC122_03260.
- 7,8-Dihydrobiopterin => Tetrahydrobiopterin. Tetrahydrobiopterin + NADP+ <=> 7,8-Dihydrobiopterin + NADPH + H+ (R11765, EC 1.5.1.3). Catalysed by dihydrofolate reductase: CTRC122_03260.
- THF-polyglutamate <=> THF-polyglutamate. ATP + THF-polyglutamate(n) + L-Glutamate <=> ADP + Orthophosphate + THF-polyglutamate(n+1) (R04241, EC 6.3.2.17). Catalysed by dihydrofolate synthase / folylpolyglutamate synthase: CTRC122_03255.

Compounds on the reference map, across all species:
GTP; Tetrahydrofolate; 5-Phospho-alpha-D-ribose 1-diphosphate; 4-Hydroxybenzoate; Chorismate; Glycolaldehyde; Dihydrobiopterin; Tetrahydrobiopterin; Dihydrofolate; Folate; 4-Aminobenzoate; Sepiapterin; Dihydropteroate; 5,6,7,8-Tetrahydromethanopterin; 6-(Hydroxymethyl)-7,8-dihydropterin; 2,5-Diamino-6-(5-phospho-D-ribosylamino)pyrimidin-4(3H)-one; Pyrimidodiazepine; 7,8-Dihydrobiopterin; THF-polyglutamate; 6-Pyruvoyltetrahydropterin; 6-Lactoyl-5,6,7,8-tetrahydropterin; 6-Hydroxymethyl-7,8-dihydropterin diphosphate; 7,8-Dihydroneopterin; 7,8-Dihydroneopterin 3'-triphosphate; Formamidopyrimidine nucleoside triphosphate; 2,5-Diaminopyrimidine nucleoside triphosphate; Molybdopterin; Dihydroneopterin phosphate; Neopterin; 7,8-Dihydromethanopterin; 2,5-Diamino-6-(5'-triphosphoryl-3',4'-trihydroxy-2'-oxopentyl)-amino-4-oxopyrimidine; Biopterin; THF-L-glutamate; 4-Amino-4-deoxychorismate; 4a-Hydroxytetrahydrobiopterin; 7-Cyano-7-carbaguanine; 7-Aminomethyl-7-carbaguanine; Molybdoenzyme molybdenum cofactor; Precursor Z; Tetrahydrosarcinapterin; Adenylated molybdopterin; Guanylyl molybdenum cofactor; 6-Carboxy-5,6,7,8-tetrahydropterin; 7-Carboxy-7-carbaguanine; L-threo-Tetrahydrobiopterin; 4-(beta-D-Ribofuranosyl)aniline 5'-phosphate; N-[(7,8-Dihydropterin-6-yl)methyl]-4-(beta-D-ribofuranosyl)aniline 5'-phosphate; 7,8-Dihydroneopterin 2'-phosphate; 7,8-Dihydroneopterin 2',3'-cyclic phosphate; 5,6,7,8-Tetrahydromonapterin; 7,8-Dihydromonapterin; 7,8-Dihydroxanthopterin; 7,8-Dihydromonapterin 3'-triphosphate; 4-(beta-D-Ribofuranosyl)phenol 5'-phosphate; (8S)-3',8-Cyclo-7,8-dihydroguanosine 5'-triphosphate; Cytidylyl molybdenum cofactor; Thio-molybdenum cofactor; 6-(1'-Hydroxy-2'-oxopropyl)-tetrahydropterin

Modules complete in this genome:
- Tetrahydrofolate biosynthesis, mediated by ribA and trpF, GTP => THF (M00840)

Related pathways:
- Purine metabolism; Phenylalanine, tyrosine and tryptophan biosynthesis; One carbon pool by folate; Methane metabolism
